Nucleotides in an organism or community that the file does not name
Subsystem of GCF_022693545.1 (pascalaldo/bigg_models_data), a genome-scale metabolic model of an organism or community that the file does not name. It holds 3 reactions and 2 genes.
The model file names no subsystems; reactions are grouped by the subsystem or pathway that their identifiers have in BiGG, VMH, KEGG or MetaCyc, so a group may be only a fragment of its pathway.

reaction | equation | compartment | EC | gene rule | PMID
Adenylate kinase (d form) | DAMP + DATP <-> 2 DADP | cytosol | - | CLOINNGCF_022693545_09865 | -
ADPglucose diphosphatase | ADPglucose + H2O -> AMP + D-Glucose 1-phosphate + 2 H+ | cytosol | 3.6.1.13, 3.6.1.21, 3.6.1.9 | - | -
Nucleoside-diphosphate kinase (ATP dIDP) | ATP + DIDP; 2'-deoxyinosine-5'-diphosphate(3-) <-> ADP + DITP(4-) | cytosol | 2.7.4.6 | CLOINNGCF_022693545_08110 | -

Genes: CLOINNGCF_022693545_09865, CLOINNGCF_022693545_08110